One subsystem of SRR9275499.asm1 (Gibbons-Lab/2021_microbiome_course_data), a genome-scale metabolic model of an organism or community that the file does not name: 3 reactions and 7 genes.
The model file names no subsystems; reactions are grouped by the subsystem or pathway that their identifiers have in BiGG, VMH, KEGG or MetaCyc, so a group may be only a fragment of its pathway.

reaction | equation | compartment | EC | gene rule | PMID
Fatty acid  CoA ligase  tetradecanoate | ATP + CoA + Tetradecanoate (n-C14:0) => AMP + Diphosphate + Tetradecanoyl-CoA (n-C14:0CoA) | cytosol | - | k141_26_21 or k141_66_153 or k141_77_15 or k141_96_45 or k141_98_198 | -
3 hydroxyacyl CoA dehydratase  3 hydroxybutanoyl CoA | (S)-3-Hydroxybutanoyl-CoA <=> (R)-3-Hydroxybutyryl-CoA | cytosol | - | k141_98_70 | -
R hydroxy acyl CoA thioesterase  C40 | (R)-3-Hydroxybutyryl-CoA + H2O => (R)-3-Hydroxybutanoate + CoA + H+ | cytosol | - | k141_98_268 | -

Genes: k141_26_21, k141_66_153, k141_77_15, k141_96_45, k141_98_198, k141_98_70, k141_98_268

Subsystem: Fatty Acid Degradation